2-acylglycerol O-acyltransferase 2 (gene MOGAT2, UniProt Q3SYC2, HMDBP03089, locus 11q13.5); also called Acyl-CoA:monoacylglycerol acyltransferase 2, Diacylglycerol O-acyltransferase candidate 5, Diacylglycerol acyltransferase 2-like protein 5, MGAT2, Monoacylglycerol O-acyltransferase 2, hDC5, hMGAT2 (part 1 of 49)

Organism: Homo sapiens
Type: enzyme
EC: 2.3.1.20, 2.3.1.22
Location: Endoplasmic reticulum membrane; Multi-pass membrane protein
General function: Involved in transferase activity, transferring acyl groups other than amino-acyl groups
Specific function: Catalyzes the formation of diacylglycerol from 2-monoacylglycerol and fatty acyl-CoA. Has a preference toward monoacylglycerols containing unsaturated fatty acids in an order of C18:3 > C18:2 > C18:1 > C18:0. Plays a central role in absorption of dietary fat in the small intestine by catalyzing the resynthesis of triacylglycerol in enterocytes. May play a role in diet-induced obesity.
Domains: DAGAT (PF03982)

Reactions:
Acyl-CoA+2-acylglycerol = Coenzyme A+DG(22:6(4Z,7Z,10Z,13Z,16Z,19Z)/22:6(4Z,7Z,10Z,13Z,16Z,19Z)/0:0) (experimental data)

Associated metabolites:
DG(14:0/14:0/0:0); DG(14:0/14:1(9Z)/0:0); DG(14:0/15:0/0:0); DG(14:0/16:0/0:0); DG(14:0/16:1(9Z)/0:0); DG(14:0/18:0/0:0); DG(14:0/18:1(11Z)/0:0); DG(14:0/18:1(9Z)/0:0); DG(14:0/18:2(9Z,12Z)/0:0); DG(14:0/18:3(6Z,9Z,12Z)/0:0); DG(14:0/18:3(9Z,12Z,15Z)/0:0); DG(14:0/18:4(6Z,9Z,12Z,15Z)/0:0); DG(14:0/20:0/0:0); DG(14:0/20:1(11Z)/0:0); DG(14:0/20:2(11Z,14Z)/0:0); DG(14:0/20:3(5Z,8Z,11Z)/0:0); DG(14:0/20:3(8Z,11Z,14Z)/0:0); DG(14:0/20:4(5Z,8Z,11Z,14Z)/0:0); DG(14:0/20:4(8Z,11Z,14Z,17Z)/0:0); DG(14:0/20:5(5Z,8Z,11Z,14Z,17Z)/0:0); DG(14:0/22:0/0:0); DG(14:0/22:1(13Z)/0:0); DG(14:0/22:2(13Z,16Z)/0:0); DG(14:0/22:4(7Z,10Z,13Z,16Z)/0:0); DG(14:0/22:5(4Z,7Z,10Z,13Z,16Z)/0:0); DG(14:0/22:5(7Z,10Z,13Z,16Z,19Z)/0:0); DG(14:0/22:6(4Z,7Z,10Z,13Z,16Z,19Z)/0:0); DG(14:0/24:0/0:0); DG(14:0/24:1(15Z)/0:0); DG(14:1(9Z)/14:0/0:0); DG(14:1(9Z)/14:1(9Z)/0:0); DG(14:1(9Z)/15:0/0:0); DG(14:1(9Z)/16:0/0:0); DG(14:1(9Z)/16:1(9Z)/0:0); DG(14:1(9Z)/18:0/0:0); DG(14:1(9Z)/18:1(11Z)/0:0); DG(14:1(9Z)/18:1(9Z)/0:0); DG(14:1(9Z)/18:2(9Z,12Z)/0:0); DG(14:1(9Z)/18:3(6Z,9Z,12Z)/0:0); DG(14:1(9Z)/18:3(9Z,12Z,15Z)/0:0); DG(14:1(9Z)/18:4(6Z,9Z,12Z,15Z)/0:0); DG(14:1(9Z)/20:0/0:0); DG(14:1(9Z)/20:1(11Z)/0:0); DG(14:1(9Z)/20:2(11Z,14Z)/0:0); DG(14:1(9Z)/20:3(5Z,8Z,11Z)/0:0); DG(14:1(9Z)/20:3(8Z,11Z,14Z)/0:0); DG(14:1(9Z)/20:4(5Z,8Z,11Z,14Z)/0:0); DG(14:1(9Z)/20:4(8Z,11Z,14Z,17Z)/0:0); DG(14:1(9Z)/20:5(5Z,8Z,11Z,14Z,17Z)/0:0); DG(14:1(9Z)/22:0/0:0); DG(14:1(9Z)/22:1(13Z)/0:0); DG(14:1(9Z)/22:2(13Z,16Z)/0:0); DG(14:1(9Z)/22:4(7Z,10Z,13Z,16Z)/0:0); DG(14:1(9Z)/22:5(4Z,7Z,10Z,13Z,16Z)/0:0); DG(14:1(9Z)/22:5(7Z,10Z,13Z,16Z,19Z)/0:0); DG(14:1(9Z)/22:6(4Z,7Z,10Z,13Z,16Z,19Z)/0:0); DG(14:1(9Z)/24:0/0:0); DG(14:1(9Z)/24:1(15Z)/0:0); DG(15:0/14:0/0:0); DG(15:0/14:1(9Z)/0:0); DG(15:0/15:0/0:0); DG(15:0/16:0/0:0); DG(15:0/16:1(9Z)/0:0); DG(15:0/18:0/0:0); DG(15:0/18:1(11Z)/0:0); DG(15:0/18:1(9Z)/0:0); DG(15:0/18:2(9Z,12Z)/0:0); DG(15:0/18:3(6Z,9Z,12Z)/0:0); DG(15:0/18:3(9Z,12Z,15Z)/0:0); DG(15:0/18:4(6Z,9Z,12Z,15Z)/0:0); DG(15:0/20:0/0:0); DG(15:0/20:1(11Z)/0:0); DG(15:0/20:2(11Z,14Z)/0:0); DG(15:0/20:3(5Z,8Z,11Z)/0:0); DG(15:0/20:3(8Z,11Z,14Z)/0:0); DG(15:0/20:4(5Z,8Z,11Z,14Z)/0:0); DG(15:0/20:4(8Z,11Z,14Z,17Z)/0:0); DG(15:0/20:5(5Z,8Z,11Z,14Z,17Z)/0:0); DG(15:0/22:0/0:0); DG(15:0/22:1(13Z)/0:0); DG(15:0/22:2(13Z,16Z)/0:0); DG(15:0/22:4(7Z,10Z,13Z,16Z)/0:0); DG(15:0/22:5(4Z,7Z,10Z,13Z,16Z)/0:0); DG(15:0/22:5(7Z,10Z,13Z,16Z,19Z)/0:0); DG(15:0/22:6(4Z,7Z,10Z,13Z,16Z,19Z)/0:0); DG(15:0/24:0/0:0); DG(15:0/24:1(15Z)/0:0); DG(16:0/14:0/0:0); DG(16:0/14:1(9Z)/0:0); DG(16:0/15:0/0:0); DG(16:0/16:0/0:0); DG(16:0/16:1(9Z)/0:0); DG(16:0/18:0/0:0); DG(16:0/18:1(11Z)/0:0); DG(16:0/18:1(9Z)/0:0); DG(16:0/18:2(9Z,12Z)/0:0); DG(16:0/18:3(6Z,9Z,12Z)/0:0); DG(16:0/18:3(9Z,12Z,15Z)/0:0); DG(16:0/18:4(6Z,9Z,12Z,15Z)/0:0); DG(16:0/20:0/0:0); DG(16:0/20:1(11Z)/0:0); DG(16:0/20:2(11Z,14Z)/0:0); DG(16:0/20:3(5Z,8Z,11Z)/0:0); DG(16:0/20:3(8Z,11Z,14Z)/0:0); DG(16:0/20:4(5Z,8Z,11Z,14Z)/0:0); DG(16:0/20:4(8Z,11Z,14Z,17Z)/0:0); DG(16:0/20:5(5Z,8Z,11Z,14Z,17Z)/0:0); DG(16:0/22:0/0:0); DG(16:0/22:1(13Z)/0:0); DG(16:0/22:2(13Z,16Z)/0:0); DG(16:0/22:4(7Z,10Z,13Z,16Z)/0:0); DG(16:0/22:5(4Z,7Z,10Z,13Z,16Z)/0:0); DG(16:0/22:5(7Z,10Z,13Z,16Z,19Z)/0:0); DG(16:0/22:6(4Z,7Z,10Z,13Z,16Z,19Z)/0:0); DG(16:0/24:0/0:0); DG(16:0/24:1(15Z)/0:0); DG(16:1(9Z)/14:0/0:0); DG(16:1(9Z)/14:1(9Z)/0:0); DG(16:1(9Z)/15:0/0:0); DG(16:1(9Z)/16:0/0:0); DG(16:1(9Z)/16:1(9Z)/0:0); DG(16:1(9Z)/18:0/0:0); DG(16:1(9Z)/18:1(11Z)/0:0); DG(16:1(9Z)/18:1(9Z)/0:0); DG(16:1(9Z)/18:2(9Z,12Z)/0:0); DG(16:1(9Z)/18:3(6Z,9Z,12Z)/0:0); DG(16:1(9Z)/18:3(9Z,12Z,15Z)/0:0); DG(16:1(9Z)/18:4(6Z,9Z,12Z,15Z)/0:0); DG(16:1(9Z)/20:0/0:0); DG(16:1(9Z)/20:1(11Z)/0:0); DG(16:1(9Z)/20:2(11Z,14Z)/0:0); DG(16:1(9Z)/20:3(5Z,8Z,11Z)/0:0); DG(16:1(9Z)/20:3(8Z,11Z,14Z)/0:0); DG(16:1(9Z)/20:4(5Z,8Z,11Z,14Z)/0:0); DG(16:1(9Z)/20:4(8Z,11Z,14Z,17Z)/0:0); DG(16:1(9Z)/20:5(5Z,8Z,11Z,14Z,17Z)/0:0); DG(16:1(9Z)/22:0/0:0); DG(16:1(9Z)/22:1(13Z)/0:0); DG(16:1(9Z)/22:2(13Z,16Z)/0:0); DG(16:1(9Z)/22:4(7Z,10Z,13Z,16Z)/0:0); DG(16:1(9Z)/22:5(4Z,7Z,10Z,13Z,16Z)/0:0); DG(16:1(9Z)/22:5(7Z,10Z,13Z,16Z,19Z)/0:0); DG(16:1(9Z)/22:6(4Z,7Z,10Z,13Z,16Z,19Z)/0:0); DG(16:1(9Z)/24:0/0:0); DG(16:1(9Z)/24:1(15Z)/0:0); DG(18:0/14:0/0:0); DG(18:0/14:1(9Z)/0:0); DG(18:0/15:0/0:0); DG(18:0/16:0/0:0); DG(18:0/16:1(9Z)/0:0); DG(18:0/18:0/0:0); DG(18:0/18:1(11Z)/0:0); DG(18:0/18:1(9Z)/0:0); DG(18:0/18:2(9Z,12Z)/0:0); DG(18:0/18:3(6Z,9Z,12Z)/0:0); DG(18:0/18:3(9Z,12Z,15Z)/0:0); DG(18:0/18:4(6Z,9Z,12Z,15Z)/0:0); DG(18:0/20:0/0:0); DG(18:0/20:1(11Z)/0:0); DG(18:0/20:2(11Z,14Z)/0:0); DG(18:0/20:3(5Z,8Z,11Z)/0:0); DG(18:0/20:3(8Z,11Z,14Z)/0:0); DG(18:0/20:4(5Z,8Z,11Z,14Z)/0:0); DG(18:0/20:4(8Z,11Z,14Z,17Z)/0:0); DG(18:0/20:5(5Z,8Z,11Z,14Z,17Z)/0:0); DG(18:0/22:0/0:0); DG(18:0/22:1(13Z)/0:0); DG(18:0/22:2(13Z,16Z)/0:0); DG(18:0/22:4(7Z,10Z,13Z,16Z)/0:0); DG(18:0/22:5(4Z,7Z,10Z,13Z,16Z)/0:0); DG(18:0/22:5(7Z,10Z,13Z,16Z,19Z)/0:0); DG(18:0/22:6(4Z,7Z,10Z,13Z,16Z,19Z)/0:0); DG(18:0/24:0/0:0); DG(18:0/24:1(15Z)/0:0); DG(18:1(11Z)/14:0/0:0); DG(18:1(11Z)/14:1(9Z)/0:0); DG(18:1(11Z)/15:0/0:0); DG(18:1(11Z)/16:0/0:0); DG(18:1(11Z)/16:1(9Z)/0:0); DG(18:1(11Z)/18:0/0:0); DG(18:1(11Z)/18:1(11Z)/0:0); DG(18:1(11Z)/18:1(9Z)/0:0); DG(18:1(11Z)/18:2(9Z,12Z)/0:0); DG(18:1(11Z)/18:3(6Z,9Z,12Z)/0:0); DG(18:1(11Z)/18:3(9Z,12Z,15Z)/0:0); DG(18:1(11Z)/18:4(6Z,9Z,12Z,15Z)/0:0); DG(18:1(11Z)/20:0/0:0); DG(18:1(11Z)/20:1(11Z)/0:0); DG(18:1(11Z)/20:2(11Z,14Z)/0:0); DG(18:1(11Z)/20:3(5Z,8Z,11Z)/0:0); DG(18:1(11Z)/20:3(8Z,11Z,14Z)/0:0); DG(18:1(11Z)/20:4(5Z,8Z,11Z,14Z)/0:0); DG(18:1(11Z)/20:4(8Z,11Z,14Z,17Z)/0:0); DG(18:1(11Z)/20:5(5Z,8Z,11Z,14Z,17Z)/0:0); DG(18:1(11Z)/22:0/0:0); DG(18:1(11Z)/22:1(13Z)/0:0); DG(18:1(11Z)/22:2(13Z,16Z)/0:0); DG(18:1(11Z)/22:4(7Z,10Z,13Z,16Z)/0:0); DG(18:1(11Z)/22:5(4Z,7Z,10Z,13Z,16Z)/0:0); DG(18:1(11Z)/22:5(7Z,10Z,13Z,16Z,19Z)/0:0); DG(18:1(11Z)/22:6(4Z,7Z,10Z,13Z,16Z,19Z)/0:0); DG(18:1(11Z)/24:0/0:0); DG(18:1(11Z)/24:1(15Z)/0:0); DG(18:1(9Z)/14:0/0:0); DG(18:1(9Z)/14:1(9Z)/0:0); DG(18:1(9Z)/15:0/0:0); DG(18:1(9Z)/16:0/0:0); DG(18:1(9Z)/16:1(9Z)/0:0); DG(18:1(9Z)/18:0/0:0); DG(18:1(9Z)/18:1(11Z)/0:0); DG(18:1(9Z)/18:1(9Z)/0:0); DG(18:1(9Z)/18:2(9Z,12Z)/0:0); DG(18:1(9Z)/18:3(6Z,9Z,12Z)/0:0); DG(18:1(9Z)/18:3(9Z,12Z,15Z)/0:0); DG(18:1(9Z)/18:4(6Z,9Z,12Z,15Z)/0:0); DG(18:1(9Z)/20:0/0:0); DG(18:1(9Z)/20:1(11Z)/0:0); DG(18:1(9Z)/20:2(11Z,14Z)/0:0); DG(18:1(9Z)/20:3(5Z,8Z,11Z)/0:0); DG(18:1(9Z)/20:3(8Z,11Z,14Z)/0:0); DG(18:1(9Z)/20:4(5Z,8Z,11Z,14Z)/0:0); DG(18:1(9Z)/20:4(8Z,11Z,14Z,17Z)/0:0); DG(18:1(9Z)/20:5(5Z,8Z,11Z,14Z,17Z)/0:0); DG(18:1(9Z)/22:0/0:0); DG(18:1(9Z)/22:1(13Z)/0:0); DG(18:1(9Z)/22:2(13Z,16Z)/0:0); DG(18:1(9Z)/22:4(7Z,10Z,13Z,16Z)/0:0); DG(18:1(9Z)/22:5(4Z,7Z,10Z,13Z,16Z)/0:0); DG(18:1(9Z)/22:5(7Z,10Z,13Z,16Z,19Z)/0:0); DG(18:1(9Z)/22:6(4Z,7Z,10Z,13Z,16Z,19Z)/0:0); DG(18:1(9Z)/24:0/0:0); DG(18:1(9Z)/24:1(15Z)/0:0); DG(18:2(9Z,12Z)/14:0/0:0); DG(18:2(9Z,12Z)/14:1(9Z)/0:0); DG(18:2(9Z,12Z)/15:0/0:0); DG(18:2(9Z,12Z)/16:0/0:0); DG(18:2(9Z,12Z)/16:1(9Z)/0:0); DG(18:2(9Z,12Z)/18:0/0:0); DG(18:2(9Z,12Z)/18:1(11Z)/0:0); DG(18:2(9Z,12Z)/18:1(9Z)/0:0); DG(18:2(9Z,12Z)/18:2(9Z,12Z)/0:0); DG(18:2(9Z,12Z)/18:3(6Z,9Z,12Z)/0:0); DG(18:2(9Z,12Z)/18:3(9Z,12Z,15Z)/0:0); DG(18:2(9Z,12Z)/18:4(6Z,9Z,12Z,15Z)/0:0); DG(18:2(9Z,12Z)/20:0/0:0); DG(18:2(9Z,12Z)/20:1(11Z)/0:0); DG(18:2(9Z,12Z)/20:2(11Z,14Z)/0:0); DG(18:2(9Z,12Z)/20:3(5Z,8Z,11Z)/0:0); DG(18:2(9Z,12Z)/20:3(8Z,11Z,14Z)/0:0); DG(18:2(9Z,12Z)/20:4(5Z,8Z,11Z,14Z)/0:0); DG(18:2(9Z,12Z)/20:4(8Z,11Z,14Z,17Z)/0:0); DG(18:2(9Z,12Z)/20:5(5Z,8Z,11Z,14Z,17Z)/0:0); DG(18:2(9Z,12Z)/22:0/0:0); DG(18:2(9Z,12Z)/22:1(13Z)/0:0); DG(18:2(9Z,12Z)/22:2(13Z,16Z)/0:0); DG(18:2(9Z,12Z)/22:4(7Z,10Z,13Z,16Z)/0:0); DG(18:2(9Z,12Z)/22:5(4Z,7Z,10Z,13Z,16Z)/0:0); DG(18:2(9Z,12Z)/22:5(7Z,10Z,13Z,16Z,19Z)/0:0); DG(18:2(9Z,12Z)/22:6(4Z,7Z,10Z,13Z,16Z,19Z)/0:0); DG(18:2(9Z,12Z)/24:0/0:0); DG(18:2(9Z,12Z)/24:1(15Z)/0:0); DG(18:3(6Z,9Z,12Z)/14:0/0:0); DG(18:3(6Z,9Z,12Z)/14:1(9Z)/0:0); DG(18:3(6Z,9Z,12Z)/15:0/0:0); DG(18:3(6Z,9Z,12Z)/16:0/0:0); DG(18:3(6Z,9Z,12Z)/16:1(9Z)/0:0); DG(18:3(6Z,9Z,12Z)/18:0/0:0); DG(18:3(6Z,9Z,12Z)/18:1(11Z)/0:0); DG(18:3(6Z,9Z,12Z)/18:1(9Z)/0:0); DG(18:3(6Z,9Z,12Z)/18:2(9Z,12Z)/0:0); DG(18:3(6Z,9Z,12Z)/18:3(6Z,9Z,12Z)/0:0); DG(18:3(6Z,9Z,12Z)/18:3(9Z,12Z,15Z)/0:0); DG(18:3(6Z,9Z,12Z)/18:4(6Z,9Z,12Z,15Z)/0:0); DG(18:3(6Z,9Z,12Z)/20:0/0:0); DG(18:3(6Z,9Z,12Z)/20:1(11Z)/0:0); DG(18:3(6Z,9Z,12Z)/20:2(11Z,14Z)/0:0); DG(18:3(6Z,9Z,12Z)/20:3(5Z,8Z,11Z)/0:0); DG(18:3(6Z,9Z,12Z)/20:3(8Z,11Z,14Z)/0:0); DG(18:3(6Z,9Z,12Z)/20:4(5Z,8Z,11Z,14Z)/0:0); DG(18:3(6Z,9Z,12Z)/20:4(8Z,11Z,14Z,17Z)/0:0); DG(18:3(6Z,9Z,12Z)/20:5(5Z,8Z,11Z,14Z,17Z)/0:0); DG(18:3(6Z,9Z,12Z)/22:0/0:0); DG(18:3(6Z,9Z,12Z)/22:1(13Z)/0:0); DG(18:3(6Z,9Z,12Z)/22:2(13Z,16Z)/0:0); DG(18:3(6Z,9Z,12Z)/22:4(7Z,10Z,13Z,16Z)/0:0); DG(18:3(6Z,9Z,12Z)/22:5(4Z,7Z,10Z,13Z,16Z)/0:0); DG(18:3(6Z,9Z,12Z)/22:5(7Z,10Z,13Z,16Z,19Z)/0:0); DG(18:3(6Z,9Z,12Z)/22:6(4Z,7Z,10Z,13Z,16Z,19Z)/0:0); DG(18:3(6Z,9Z,12Z)/24:0/0:0); DG(18:3(6Z,9Z,12Z)/24:1(15Z)/0:0); DG(18:3(9Z,12Z,15Z)/14:0/0:0); DG(18:3(9Z,12Z,15Z)/14:1(9Z)/0:0); DG(18:3(9Z,12Z,15Z)/15:0/0:0); DG(18:3(9Z,12Z,15Z)/16:0/0:0); DG(18:3(9Z,12Z,15Z)/16:1(9Z)/0:0); DG(18:3(9Z,12Z,15Z)/18:0/0:0); DG(18:3(9Z,12Z,15Z)/18:1(11Z)/0:0); DG(18:3(9Z,12Z,15Z)/18:1(9Z)/0:0); DG(18:3(9Z,12Z,15Z)/18:2(9Z,12Z)/0:0); DG(18:3(9Z,12Z,15Z)/18:3(6Z,9Z,12Z)/0:0); DG(18:3(9Z,12Z,15Z)/18:3(9Z,12Z,15Z)/0:0); DG(18:3(9Z,12Z,15Z)/18:4(6Z,9Z,12Z,15Z)/0:0); DG(18:3(9Z,12Z,15Z)/20:0/0:0); DG(18:3(9Z,12Z,15Z)/20:1(11Z)/0:0); DG(18:3(9Z,12Z,15Z)/20:2(11Z,14Z)/0:0); DG(18:3(9Z,12Z,15Z)/20:3(5Z,8Z,11Z)/0:0); DG(18:3(9Z,12Z,15Z)/20:3(8Z,11Z,14Z)/0:0); DG(18:3(9Z,12Z,15Z)/20:4(5Z,8Z,11Z,14Z)/0:0); DG(18:3(9Z,12Z,15Z)/20:4(8Z,11Z,14Z,17Z)/0:0); DG(18:3(9Z,12Z,15Z)/20:5(5Z,8Z,11Z,14Z,17Z)/0:0); DG(18:3(9Z,12Z,15Z)/22:0/0:0); DG(18:3(9Z,12Z,15Z)/22:1(13Z)/0:0); DG(18:3(9Z,12Z,15Z)/22:2(13Z,16Z)/0:0); DG(18:3(9Z,12Z,15Z)/22:4(7Z,10Z,13Z,16Z)/0:0); DG(18:3(9Z,12Z,15Z)/22:5(4Z,7Z,10Z,13Z,16Z)/0:0); DG(18:3(9Z,12Z,15Z)/22:5(7Z,10Z,13Z,16Z,19Z)/0:0); DG(18:3(9Z,12Z,15Z)/22:6(4Z,7Z,10Z,13Z,16Z,19Z)/0:0); DG(18:3(9Z,12Z,15Z)/24:0/0:0); DG(18:3(9Z,12Z,15Z)/24:1(15Z)/0:0); DG(18:4(6Z,9Z,12Z,15Z)/14:0/0:0); DG(18:4(6Z,9Z,12Z,15Z)/14:1(9Z)/0:0); DG(18:4(6Z,9Z,12Z,15Z)/15:0/0:0); DG(18:4(6Z,9Z,12Z,15Z)/16:0/0:0); DG(18:4(6Z,9Z,12Z,15Z)/16:1(9Z)/0:0); DG(18:4(6Z,9Z,12Z,15Z)/18:0/0:0); DG(18:4(6Z,9Z,12Z,15Z)/18:1(11Z)/0:0); DG(18:4(6Z,9Z,12Z,15Z)/18:1(9Z)/0:0); DG(18:4(6Z,9Z,12Z,15Z)/18:2(9Z,12Z)/0:0); DG(18:4(6Z,9Z,12Z,15Z)/18:3(6Z,9Z,12Z)/0:0); DG(18:4(6Z,9Z,12Z,15Z)/18:3(9Z,12Z,15Z)/0:0); DG(18:4(6Z,9Z,12Z,15Z)/18:4(6Z,9Z,12Z,15Z)/0:0); DG(18:4(6Z,9Z,12Z,15Z)/20:0/0:0); DG(18:4(6Z,9Z,12Z,15Z)/20:1(11Z)/0:0); DG(18:4(6Z,9Z,12Z,15Z)/20:2(11Z,14Z)/0:0); DG(18:4(6Z,9Z,12Z,15Z)/20:3(5Z,8Z,11Z)/0:0); DG(18:4(6Z,9Z,12Z,15Z)/20:3(8Z,11Z,14Z)/0:0); DG(18:4(6Z,9Z,12Z,15Z)/20:4(5Z,8Z,11Z,14Z)/0:0); DG(18:4(6Z,9Z,12Z,15Z)/20:4(8Z,11Z,14Z,17Z)/0:0); DG(18:4(6Z,9Z,12Z,15Z)/20:5(5Z,8Z,11Z,14Z,17Z)/0:0); DG(18:4(6Z,9Z,12Z,15Z)/22:0/0:0); DG(18:4(6Z,9Z,12Z,15Z)/22:1(13Z)/0:0); DG(18:4(6Z,9Z,12Z,15Z)/22:2(13Z,16Z)/0:0); DG(18:4(6Z,9Z,12Z,15Z)/22:4(7Z,10Z,13Z,16Z)/0:0); DG(18:4(6Z,9Z,12Z,15Z)/22:5(4Z,7Z,10Z,13Z,16Z)/0:0); DG(18:4(6Z,9Z,12Z,15Z)/22:5(7Z,10Z,13Z,16Z,19Z)/0:0); DG(18:4(6Z,9Z,12Z,15Z)/22:6(4Z,7Z,10Z,13Z,16Z,19Z)/0:0); DG(18:4(6Z,9Z,12Z,15Z)/24:0/0:0); DG(18:4(6Z,9Z,12Z,15Z)/24:1(15Z)/0:0); DG(20:0/14:0/0:0); DG(20:0/14:1(9Z)/0:0); DG(20:0/15:0/0:0); DG(20:0/16:0/0:0); DG(20:0/16:1(9Z)/0:0); DG(20:0/18:0/0:0); DG(20:0/18:1(11Z)/0:0); DG(20:0/18:1(9Z)/0:0); DG(20:0/18:2(9Z,12Z)/0:0); DG(20:0/18:3(6Z,9Z,12Z)/0:0); DG(20:0/18:3(9Z,12Z,15Z)/0:0); DG(20:0/18:4(6Z,9Z,12Z,15Z)/0:0); DG(20:0/20:0/0:0); DG(20:0/20:1(11Z)/0:0); DG(20:0/20:2(11Z,14Z)/0:0); DG(20:0/20:3(5Z,8Z,11Z)/0:0); DG(20:0/20:3(8Z,11Z,14Z)/0:0); DG(20:0/20:4(5Z,8Z,11Z,14Z)/0:0); DG(20:0/20:4(8Z,11Z,14Z,17Z)/0:0); DG(20:0/20:5(5Z,8Z,11Z,14Z,17Z)/0:0); DG(20:0/22:0/0:0); DG(20:0/22:1(13Z)/0:0); DG(20:0/22:2(13Z,16Z)/0:0); DG(20:0/22:4(7Z,10Z,13Z,16Z)/0:0); DG(20:0/22:5(4Z,7Z,10Z,13Z,16Z)/0:0); DG(20:0/22:5(7Z,10Z,13Z,16Z,19Z)/0:0); DG(20:0/22:6(4Z,7Z,10Z,13Z,16Z,19Z)/0:0); DG(20:0/24:0/0:0); DG(20:0/24:1(15Z)/0:0); DG(20:1(11Z)/14:0/0:0); DG(20:1(11Z)/14:1(9Z)/0:0); DG(20:1(11Z)/15:0/0:0); DG(20:1(11Z)/16:0/0:0); DG(20:1(11Z)/16:1(9Z)/0:0); DG(20:1(11Z)/18:0/0:0); DG(20:1(11Z)/18:1(11Z)/0:0); DG(20:1(11Z)/18:1(9Z)/0:0); DG(20:1(11Z)/18:2(9Z,12Z)/0:0); DG(20:1(11Z)/18:3(6Z,9Z,12Z)/0:0); DG(20:1(11Z)/18:3(9Z,12Z,15Z)/0:0); DG(20:1(11Z)/18:4(6Z,9Z,12Z,15Z)/0:0); DG(20:1(11Z)/20:0/0:0); DG(20:1(11Z)/20:1(11Z)/0:0); DG(20:1(11Z)/20:2(11Z,14Z)/0:0); DG(20:1(11Z)/20:3(5Z,8Z,11Z)/0:0); DG(20:1(11Z)/20:3(8Z,11Z,14Z)/0:0); DG(20:1(11Z)/20:4(5Z,8Z,11Z,14Z)/0:0); DG(20:1(11Z)/20:4(8Z,11Z,14Z,17Z)/0:0); DG(20:1(11Z)/20:5(5Z,8Z,11Z,14Z,17Z)/0:0); DG(20:1(11Z)/22:0/0:0); DG(20:1(11Z)/22:1(13Z)/0:0); DG(20:1(11Z)/22:2(13Z,16Z)/0:0); DG(20:1(11Z)/22:4(7Z,10Z,13Z,16Z)/0:0); DG(20:1(11Z)/22:5(4Z,7Z,10Z,13Z,16Z)/0:0); DG(20:1(11Z)/22:5(7Z,10Z,13Z,16Z,19Z)/0:0); DG(20:1(11Z)/22:6(4Z,7Z,10Z,13Z,16Z,19Z)/0:0); DG(20:1(11Z)/24:0/0:0); DG(20:1(11Z)/24:1(15Z)/0:0); DG(20:2(11Z,14Z)/14:0/0:0); DG(20:2(11Z,14Z)/14:1(9Z)/0:0); DG(20:2(11Z,14Z)/15:0/0:0); DG(20:2(11Z,14Z)/16:0/0:0); DG(20:2(11Z,14Z)/16:1(9Z)/0:0); DG(20:2(11Z,14Z)/18:0/0:0); DG(20:2(11Z,14Z)/18:1(11Z)/0:0); DG(20:2(11Z,14Z)/18:1(9Z)/0:0); DG(20:2(11Z,14Z)/18:2(9Z,12Z)/0:0); DG(20:2(11Z,14Z)/18:3(6Z,9Z,12Z)/0:0); DG(20:2(11Z,14Z)/18:3(9Z,12Z,15Z)/0:0); DG(20:2(11Z,14Z)/18:4(6Z,9Z,12Z,15Z)/0:0); DG(20:2(11Z,14Z)/20:0/0:0); DG(20:2(11Z,14Z)/20:1(11Z)/0:0); DG(20:2(11Z,14Z)/20:2(11Z,14Z)/0:0); DG(20:2(11Z,14Z)/20:3(5Z,8Z,11Z)/0:0); DG(20:2(11Z,14Z)/20:3(8Z,11Z,14Z)/0:0); DG(20:2(11Z,14Z)/20:4(5Z,8Z,11Z,14Z)/0:0); DG(20:2(11Z,14Z)/20:4(8Z,11Z,14Z,17Z)/0:0); DG(20:2(11Z,14Z)/20:5(5Z,8Z,11Z,14Z,17Z)/0:0); DG(20:2(11Z,14Z)/22:0/0:0); DG(20:2(11Z,14Z)/22:1(13Z)/0:0); DG(20:2(11Z,14Z)/22:2(13Z,16Z)/0:0); DG(20:2(11Z,14Z)/22:4(7Z,10Z,13Z,16Z)/0:0); DG(20:2(11Z,14Z)/22:5(4Z,7Z,10Z,13Z,16Z)/0:0); DG(20:2(11Z,14Z)/22:5(7Z,10Z,13Z,16Z,19Z)/0:0); DG(20:2(11Z,14Z)/22:6(4Z,7Z,10Z,13Z,16Z,19Z)/0:0); DG(20:2(11Z,14Z)/24:0/0:0); DG(20:2(11Z,14Z)/24:1(15Z)/0:0); DG(20:3(5Z,8Z,11Z)/14:0/0:0); DG(20:3(5Z,8Z,11Z)/14:1(9Z)/0:0); DG(20:3(5Z,8Z,11Z)/15:0/0:0); DG(20:3(5Z,8Z,11Z)/16:0/0:0); DG(20:3(5Z,8Z,11Z)/16:1(9Z)/0:0); DG(20:3(5Z,8Z,11Z)/18:0/0:0); DG(20:3(5Z,8Z,11Z)/18:1(11Z)/0:0); DG(20:3(5Z,8Z,11Z)/18:1(9Z)/0:0); DG(20:3(5Z,8Z,11Z)/18:2(9Z,12Z)/0:0); DG(20:3(5Z,8Z,11Z)/18:3(6Z,9Z,12Z)/0:0); DG(20:3(5Z,8Z,11Z)/18:3(9Z,12Z,15Z)/0:0); DG(20:3(5Z,8Z,11Z)/18:4(6Z,9Z,12Z,15Z)/0:0); DG(20:3(5Z,8Z,11Z)/20:0/0:0); DG(20:3(5Z,8Z,11Z)/20:1(11Z)/0:0); DG(20:3(5Z,8Z,11Z)/20:2(11Z,14Z)/0:0); DG(20:3(5Z,8Z,11Z)/20:3(5Z,8Z,11Z)/0:0); DG(20:3(5Z,8Z,11Z)/20:3(8Z,11Z,14Z)/0:0); DG(20:3(5Z,8Z,11Z)/20:4(5Z,8Z,11Z,14Z)/0:0); DG(20:3(5Z,8Z,11Z)/20:4(8Z,11Z,14Z,17Z)/0:0); DG(20:3(5Z,8Z,11Z)/20:5(5Z,8Z,11Z,14Z,17Z)/0:0); DG(20:3(5Z,8Z,11Z)/22:0/0:0); DG(20:3(5Z,8Z,11Z)/22:1(13Z)/0:0); DG(20:3(5Z,8Z,11Z)/22:2(13Z,16Z)/0:0); DG(20:3(5Z,8Z,11Z)/22:4(7Z,10Z,13Z,16Z)/0:0); DG(20:3(5Z,8Z,11Z)/22:5(4Z,7Z,10Z,13Z,16Z)/0:0); DG(20:3(5Z,8Z,11Z)/22:5(7Z,10Z,13Z,16Z,19Z)/0:0); DG(20:3(5Z,8Z,11Z)/22:6(4Z,7Z,10Z,13Z,16Z,19Z)/0:0); DG(20:3(5Z,8Z,11Z)/24:0/0:0); DG(20:3(5Z,8Z,11Z)/24:1(15Z)/0:0); DG(20:3(8Z,11Z,14Z)/14:0/0:0); DG(20:3(8Z,11Z,14Z)/14:1(9Z)/0:0); DG(20:3(8Z,11Z,14Z)/15:0/0:0); DG(20:3(8Z,11Z,14Z)/16:0/0:0); DG(20:3(8Z,11Z,14Z)/16:1(9Z)/0:0); DG(20:3(8Z,11Z,14Z)/18:0/0:0); DG(20:3(8Z,11Z,14Z)/18:1(11Z)/0:0); DG(20:3(8Z,11Z,14Z)/18:1(9Z)/0:0); DG(20:3(8Z,11Z,14Z)/18:2(9Z,12Z)/0:0); DG(20:3(8Z,11Z,14Z)/18:3(6Z,9Z,12Z)/0:0); DG(20:3(8Z,11Z,14Z)/18:3(9Z,12Z,15Z)/0:0); DG(20:3(8Z,11Z,14Z)/18:4(6Z,9Z,12Z,15Z)/0:0); DG(20:3(8Z,11Z,14Z)/20:0/0:0); DG(20:3(8Z,11Z,14Z)/20:1(11Z)/0:0); DG(20:3(8Z,11Z,14Z)/20:2(11Z,14Z)/0:0); DG(20:3(8Z,11Z,14Z)/20:3(5Z,8Z,11Z)/0:0); DG(20:3(8Z,11Z,14Z)/20:3(8Z,11Z,14Z)/0:0); DG(20:3(8Z,11Z,14Z)/20:4(5Z,8Z,11Z,14Z)/0:0); DG(20:3(8Z,11Z,14Z)/20:4(8Z,11Z,14Z,17Z)/0:0); DG(20:3(8Z,11Z,14Z)/20:5(5Z,8Z,11Z,14Z,17Z)/0:0); DG(20:3(8Z,11Z,14Z)/22:0/0:0); DG(20:3(8Z,11Z,14Z)/22:1(13Z)/0:0); DG(20:3(8Z,11Z,14Z)/22:2(13Z,16Z)/0:0); DG(20:3(8Z,11Z,14Z)/22:4(7Z,10Z,13Z,16Z)/0:0); DG(20:3(8Z,11Z,14Z)/22:5(4Z,7Z,10Z,13Z,16Z)/0:0); DG(20:3(8Z,11Z,14Z)/22:5(7Z,10Z,13Z,16Z,19Z)/0:0); DG(20:3(8Z,11Z,14Z)/22:6(4Z,7Z,10Z,13Z,16Z,19Z)/0:0); DG(20:3(8Z,11Z,14Z)/24:0/0:0); DG(20:3(8Z,11Z,14Z)/24:1(15Z)/0:0); DG(20:4(5Z,8Z,11Z,14Z)/14:0/0:0); DG(20:4(5Z,8Z,11Z,14Z)/14:1(9Z)/0:0); DG(20:4(5Z,8Z,11Z,14Z)/15:0/0:0); DG(20:4(5Z,8Z,11Z,14Z)/16:0/0:0); DG(20:4(5Z,8Z,11Z,14Z)/16:1(9Z)/0:0); DG(20:4(5Z,8Z,11Z,14Z)/18:0/0:0); DG(20:4(5Z,8Z,11Z,14Z)/18:1(11Z)/0:0); DG(20:4(5Z,8Z,11Z,14Z)/18:1(9Z)/0:0); DG(20:4(5Z,8Z,11Z,14Z)/18:2(9Z,12Z)/0:0); DG(20:4(5Z,8Z,11Z,14Z)/18:3(6Z,9Z,12Z)/0:0); DG(20:4(5Z,8Z,11Z,14Z)/18:3(9Z,12Z,15Z)/0:0); DG(20:4(5Z,8Z,11Z,14Z)/18:4(6Z,9Z,12Z,15Z)/0:0); DG(20:4(5Z,8Z,11Z,14Z)/20:0/0:0); DG(20:4(5Z,8Z,11Z,14Z)/20:1(11Z)/0:0); DG(20:4(5Z,8Z,11Z,14Z)/20:2(11Z,14Z)/0:0); DG(20:4(5Z,8Z,11Z,14Z)/20:3(5Z,8Z,11Z)/0:0); DG(20:4(5Z,8Z,11Z,14Z)/20:3(8Z,11Z,14Z)/0:0); DG(20:4(5Z,8Z,11Z,14Z)/20:4(5Z,8Z,11Z,14Z)/0:0); DG(20:4(5Z,8Z,11Z,14Z)/20:4(8Z,11Z,14Z,17Z)/0:0); DG(20:4(5Z,8Z,11Z,14Z)/20:5(5Z,8Z,11Z,14Z,17Z)/0:0); DG(20:4(5Z,8Z,11Z,14Z)/22:0/0:0); DG(20:4(5Z,8Z,11Z,14Z)/22:1(13Z)/0:0); DG(20:4(5Z,8Z,11Z,14Z)/22:2(13Z,16Z)/0:0); DG(20:4(5Z,8Z,11Z,14Z)/22:4(7Z,10Z,13Z,16Z)/0:0); DG(20:4(5Z,8Z,11Z,14Z)/22:5(4Z,7Z,10Z,13Z,16Z)/0:0); DG(20:4(5Z,8Z,11Z,14Z)/22:5(7Z,10Z,13Z,16Z,19Z)/0:0); DG(20:4(5Z,8Z,11Z,14Z)/22:6(4Z,7Z,10Z,13Z,16Z,19Z)/0:0); DG(20:4(5Z,8Z,11Z,14Z)/24:0/0:0); DG(20:4(5Z,8Z,11Z,14Z)/24:1(15Z)/0:0); DG(20:4(8Z,11Z,14Z,17Z)/14:0/0:0); DG(20:4(8Z,11Z,14Z,17Z)/14:1(9Z)/0:0); DG(20:4(8Z,11Z,14Z,17Z)/15:0/0:0); DG(20:4(8Z,11Z,14Z,17Z)/16:0/0:0); DG(20:4(8Z,11Z,14Z,17Z)/16:1(9Z)/0:0); DG(20:4(8Z,11Z,14Z,17Z)/18:0/0:0); DG(20:4(8Z,11Z,14Z,17Z)/18:1(11Z)/0:0); DG(20:4(8Z,11Z,14Z,17Z)/18:1(9Z)/0:0); DG(20:4(8Z,11Z,14Z,17Z)/18:2(9Z,12Z)/0:0); DG(20:4(8Z,11Z,14Z,17Z)/18:3(6Z,9Z,12Z)/0:0); DG(20:4(8Z,11Z,14Z,17Z)/18:3(9Z,12Z,15Z)/0:0); DG(20:4(8Z,11Z,14Z,17Z)/18:4(6Z,9Z,12Z,15Z)/0:0); DG(20:4(8Z,11Z,14Z,17Z)/20:0/0:0); DG(20:4(8Z,11Z,14Z,17Z)/20:1(11Z)/0:0); DG(20:4(8Z,11Z,14Z,17Z)/20:2(11Z,14Z)/0:0); DG(20:4(8Z,11Z,14Z,17Z)/20:3(5Z,8Z,11Z)/0:0); DG(20:4(8Z,11Z,14Z,17Z)/20:3(8Z,11Z,14Z)/0:0); DG(20:4(8Z,11Z,14Z,17Z)/20:4(5Z,8Z,11Z,14Z)/0:0); DG(20:4(8Z,11Z,14Z,17Z)/20:4(8Z,11Z,14Z,17Z)/0:0); DG(20:4(8Z,11Z,14Z,17Z)/20:5(5Z,8Z,11Z,14Z,17Z)/0:0); DG(20:4(8Z,11Z,14Z,17Z)/22:0/0:0); DG(20:4(8Z,11Z,14Z,17Z)/22:1(13Z)/0:0); DG(20:4(8Z,11Z,14Z,17Z)/22:2(13Z,16Z)/0:0); DG(20:4(8Z,11Z,14Z,17Z)/22:4(7Z,10Z,13Z,16Z)/0:0); DG(20:4(8Z,11Z,14Z,17Z)/22:5(4Z,7Z,10Z,13Z,16Z)/0:0); DG(20:4(8Z,11Z,14Z,17Z)/22:5(7Z,10Z,13Z,16Z,19Z)/0:0); DG(20:4(8Z,11Z,14Z,17Z)/22:6(4Z,7Z,10Z,13Z,16Z,19Z)/0:0); DG(20:4(8Z,11Z,14Z,17Z)/24:0/0:0); DG(20:4(8Z,11Z,14Z,17Z)/24:1(15Z)/0:0); DG(20:5(5Z,8Z,11Z,14Z,17Z)/14:0/0:0); DG(20:5(5Z,8Z,11Z,14Z,17Z)/14:1(9Z)/0:0); DG(20:5(5Z,8Z,11Z,14Z,17Z)/15:0/0:0); DG(20:5(5Z,8Z,11Z,14Z,17Z)/16:0/0:0); DG(20:5(5Z,8Z,11Z,14Z,17Z)/16:1(9Z)/0:0); DG(20:5(5Z,8Z,11Z,14Z,17Z)/18:0/0:0); DG(20:5(5Z,8Z,11Z,14Z,17Z)/18:1(11Z)/0:0); DG(20:5(5Z,8Z,11Z,14Z,17Z)/18:1(9Z)/0:0); DG(20:5(5Z,8Z,11Z,14Z,17Z)/18:2(9Z,12Z)/0:0); DG(20:5(5Z,8Z,11Z,14Z,17Z)/18:3(6Z,9Z,12Z)/0:0); DG(20:5(5Z,8Z,11Z,14Z,17Z)/18:3(9Z,12Z,15Z)/0:0); DG(20:5(5Z,8Z,11Z,14Z,17Z)/18:4(6Z,9Z,12Z,15Z)/0:0); DG(20:5(5Z,8Z,11Z,14Z,17Z)/20:0/0:0); DG(20:5(5Z,8Z,11Z,14Z,17Z)/20:1(11Z)/0:0); DG(20:5(5Z,8Z,11Z,14Z,17Z)/20:2(11Z,14Z)/0:0); DG(20:5(5Z,8Z,11Z,14Z,17Z)/20:3(5Z,8Z,11Z)/0:0); DG(20:5(5Z,8Z,11Z,14Z,17Z)/20:3(8Z,11Z,14Z)/0:0); DG(20:5(5Z,8Z,11Z,14Z,17Z)/20:4(5Z,8Z,11Z,14Z)/0:0); DG(20:5(5Z,8Z,11Z,14Z,17Z)/20:4(8Z,11Z,14Z,17Z)/0:0); DG(20:5(5Z,8Z,11Z,14Z,17Z)/20:5(5Z,8Z,11Z,14Z,17Z)/0:0); DG(20:5(5Z,8Z,11Z,14Z,17Z)/22:0/0:0); DG(20:5(5Z,8Z,11Z,14Z,17Z)/22:1(13Z)/0:0); DG(20:5(5Z,8Z,11Z,14Z,17Z)/22:2(13Z,16Z)/0:0); DG(20:5(5Z,8Z,11Z,14Z,17Z)/22:4(7Z,10Z,13Z,16Z)/0:0); DG(20:5(5Z,8Z,11Z,14Z,17Z)/22:5(4Z,7Z,10Z,13Z,16Z)/0:0); DG(20:5(5Z,8Z,11Z,14Z,17Z)/22:5(7Z,10Z,13Z,16Z,19Z)/0:0); DG(20:5(5Z,8Z,11Z,14Z,17Z)/22:6(4Z,7Z,10Z,13Z,16Z,19Z)/0:0); DG(20:5(5Z,8Z,11Z,14Z,17Z)/24:0/0:0); DG(20:5(5Z,8Z,11Z,14Z,17Z)/24:1(15Z)/0:0); DG(22:0/14:0/0:0); DG(22:0/14:1(9Z)/0:0); DG(22:0/15:0/0:0); DG(22:0/16:0/0:0); DG(22:0/16:1(9Z)/0:0); DG(22:0/18:0/0:0); DG(22:0/18:1(11Z)/0:0); DG(22:0/18:1(9Z)/0:0); DG(22:0/18:2(9Z,12Z)/0:0); DG(22:0/18:3(6Z,9Z,12Z)/0:0); DG(22:0/18:3(9Z,12Z,15Z)/0:0); DG(22:0/18:4(6Z,9Z,12Z,15Z)/0:0); DG(22:0/20:0/0:0); DG(22:0/20:1(11Z)/0:0); DG(22:0/20:2(11Z,14Z)/0:0); DG(22:0/20:3(5Z,8Z,11Z)/0:0); DG(22:0/20:3(8Z,11Z,14Z)/0:0); DG(22:0/20:4(5Z,8Z,11Z,14Z)/0:0); DG(22:0/20:4(8Z,11Z,14Z,17Z)/0:0); DG(22:0/20:5(5Z,8Z,11Z,14Z,17Z)/0:0); DG(22:0/22:0/0:0); DG(22:0/22:1(13Z)/0:0); DG(22:0/22:2(13Z,16Z)/0:0); DG(22:0/22:4(7Z,10Z,13Z,16Z)/0:0); DG(22:0/22:5(4Z,7Z,10Z,13Z,16Z)/0:0); DG(22:0/22:5(7Z,10Z,13Z,16Z,19Z)/0:0); DG(22:0/22:6(4Z,7Z,10Z,13Z,16Z,19Z)/0:0); DG(22:0/24:0/0:0); DG(22:0/24:1(15Z)/0:0); DG(22:1(13Z)/14:0/0:0); DG(22:1(13Z)/14:1(9Z)/0:0); DG(22:1(13Z)/15:0/0:0); DG(22:1(13Z)/16:0/0:0); DG(22:1(13Z)/16:1(9Z)/0:0); DG(22:1(13Z)/18:0/0:0); DG(22:1(13Z)/18:1(11Z)/0:0); DG(22:1(13Z)/18:1(9Z)/0:0); DG(22:1(13Z)/18:2(9Z,12Z)/0:0); DG(22:1(13Z)/18:3(6Z,9Z,12Z)/0:0); DG(22:1(13Z)/18:3(9Z,12Z,15Z)/0:0); DG(22:1(13Z)/18:4(6Z,9Z,12Z,15Z)/0:0); DG(22:1(13Z)/20:0/0:0); DG(22:1(13Z)/20:1(11Z)/0:0); DG(22:1(13Z)/20:2(11Z,14Z)/0:0); DG(22:1(13Z)/20:3(5Z,8Z,11Z)/0:0); DG(22:1(13Z)/20:3(8Z,11Z,14Z)/0:0); DG(22:1(13Z)/20:4(5Z,8Z,11Z,14Z)/0:0); DG(22:1(13Z)/20:4(8Z,11Z,14Z,17Z)/0:0); DG(22:1(13Z)/20:5(5Z,8Z,11Z,14Z,17Z)/0:0); DG(22:1(13Z)/22:0/0:0); DG(22:1(13Z)/22:1(13Z)/0:0); DG(22:1(13Z)/22:2(13Z,16Z)/0:0); DG(22:1(13Z)/22:4(7Z,10Z,13Z,16Z)/0:0); DG(22:1(13Z)/22:5(4Z,7Z,10Z,13Z,16Z)/0:0); DG(22:1(13Z)/22:5(7Z,10Z,13Z,16Z,19Z)/0:0); DG(22:1(13Z)/22:6(4Z,7Z,10Z,13Z,16Z,19Z)/0:0); DG(22:1(13Z)/24:0/0:0); DG(22:1(13Z)/24:1(15Z)/0:0); DG(22:2(13Z,16Z)/14:0/0:0); DG(22:2(13Z,16Z)/14:1(9Z)/0:0); DG(22:2(13Z,16Z)/15:0/0:0); DG(22:2(13Z,16Z)/16:0/0:0); DG(22:2(13Z,16Z)/16:1(9Z)/0:0); DG(22:2(13Z,16Z)/18:0/0:0); DG(22:2(13Z,16Z)/18:1(11Z)/0:0); DG(22:2(13Z,16Z)/18:1(9Z)/0:0); DG(22:2(13Z,16Z)/18:2(9Z,12Z)/0:0); DG(22:2(13Z,16Z)/18:3(6Z,9Z,12Z)/0:0); DG(22:2(13Z,16Z)/18:3(9Z,12Z,15Z)/0:0); DG(22:2(13Z,16Z)/18:4(6Z,9Z,12Z,15Z)/0:0); DG(22:2(13Z,16Z)/20:0/0:0); DG(22:2(13Z,16Z)/20:1(11Z)/0:0); DG(22:2(13Z,16Z)/20:2(11Z,14Z)/0:0); DG(22:2(13Z,16Z)/20:3(5Z,8Z,11Z)/0:0); DG(22:2(13Z,16Z)/20:3(8Z,11Z,14Z)/0:0); DG(22:2(13Z,16Z)/20:4(5Z,8Z,11Z,14Z)/0:0); DG(22:2(13Z,16Z)/20:4(8Z,11Z,14Z,17Z)/0:0); DG(22:2(13Z,16Z)/20:5(5Z,8Z,11Z,14Z,17Z)/0:0); DG(22:2(13Z,16Z)/22:0/0:0); DG(22:2(13Z,16Z)/22:1(13Z)/0:0); DG(22:2(13Z,16Z)/22:2(13Z,16Z)/0:0); DG(22:2(13Z,16Z)/22:4(7Z,10Z,13Z,16Z)/0:0); DG(22:2(13Z,16Z)/22:5(4Z,7Z,10Z,13Z,16Z)/0:0); DG(22:2(13Z,16Z)/22:5(7Z,10Z,13Z,16Z,19Z)/0:0); DG(22:2(13Z,16Z)/22:6(4Z,7Z,10Z,13Z,16Z,19Z)/0:0); DG(22:2(13Z,16Z)/24:0/0:0); DG(22:2(13Z,16Z)/24:1(15Z)/0:0); DG(22:4(7Z,10Z,13Z,16Z)/14:0/0:0); DG(22:4(7Z,10Z,13Z,16Z)/14:1(9Z)/0:0); DG(22:4(7Z,10Z,13Z,16Z)/15:0/0:0); DG(22:4(7Z,10Z,13Z,16Z)/16:0/0:0); DG(22:4(7Z,10Z,13Z,16Z)/16:1(9Z)/0:0); DG(22:4(7Z,10Z,13Z,16Z)/18:0/0:0); DG(22:4(7Z,10Z,13Z,16Z)/18:1(11Z)/0:0); DG(22:4(7Z,10Z,13Z,16Z)/18:1(9Z)/0:0); DG(22:4(7Z,10Z,13Z,16Z)/18:2(9Z,12Z)/0:0); DG(22:4(7Z,10Z,13Z,16Z)/18:3(6Z,9Z,12Z)/0:0); DG(22:4(7Z,10Z,13Z,16Z)/18:3(9Z,12Z,15Z)/0:0); DG(22:4(7Z,10Z,13Z,16Z)/18:4(6Z,9Z,12Z,15Z)/0:0); DG(22:4(7Z,10Z,13Z,16Z)/20:0/0:0)